A KEGG organism pathway
Organism: Rhodopseudomonas palustris CGA009 (Prokaryotes > Bacteria > Alphaproteobacteria > Rhodopseudomonas)
Derived from the reference map by orthology, which does not show that the pathway is active here.

Genes
mutS (TX73_002655): DNA mismatch repair protein MutS [K03555]
mutL (TX73_022655): DNA mismatch repair endonuclease MutL [K03572]
TX73_014510: ATP-dependent helicase [K03657; EC 5.6.2.4]
TX73_018165: UvrD-helicase domain-containing protein [K03657; EC 5.6.2.4]
xseA (TX73_005960): exodeoxyribonuclease VII large subunit [K03601; EC 3.1.11.6]
TX73_004910: exodeoxyribonuclease VII small subunit [K03602; EC 3.1.11.6]
recJ (TX73_012960): single-stranded-DNA-specific exonuclease RecJ [K07462; EC 3.1.-.-]
TX73_014570: single-stranded DNA-binding protein [K03111]
dnaE (TX73_015150): DNA polymerase III subunit alpha [K02337; EC 2.7.7.7]
dnaN (TX73_000010): DNA polymerase III subunit beta [K02338; EC 2.7.7.7]
TX73_003185: DNA polymerase III subunit gamma/tau [K02343; EC 2.7.7.7]
holA (TX73_001505): DNA polymerase III subunit delta [K02340; EC 2.7.7.7]
TX73_014380: DNA polymerase III subunit delta' [K02341; EC 2.7.7.7]
dnaQ (TX73_001565): DNA polymerase III subunit epsilon [K02342; EC 2.7.7.7]
TX73_015825: DNA polymerase III subunit chi [K02339; EC 2.7.7.7]
ligA (TX73_018230): NAD-dependent DNA ligase LigA [K01972; EC 6.5.1.2]

The pathway described above: Mismatch repair - Rhodopseudomonas palustris CGA009
KEGG pathway rpa03430
Class: Genetic Information Processing > Replication and repair
